SRR9274656.asm1 (Gibbons-Lab/2021_microbiome_course_data): Secondary transporters
Organism: an organism or community that the file does not name
6 reactions and 6 genes.
The model file names no subsystems; reactions are grouped by the subsystem or pathway that their identifiers have in BiGG, VMH, KEGG or MetaCyc, so a group may be only a fragment of its pathway.

1. ABG4t2
   4-aminobenzoate-glutamate [extracellular space] + H+ [extracellular space] -> 4-aminobenzoate-glutamate [cytosol] + H+ [cytosol]
   Genes: k141_28_427

2. CAt6
   Calcium [cytosol] + Sodium [extracellular space] <-> Calcium [extracellular space] + Sodium [cytosol]
   Genes: k141_30_98

3. GALt2_3
   Beta D-Galactose [extracellular space] + H+ [extracellular space] -> Beta D-Galactose [cytosol] + H+ [cytosol]

4. NAt6
   H+ [extracellular space] + Sodium [extracellular space] -> H+ [cytosol] + Sodium [cytosol]
   Genes: k141_28_156 or k141_28_515

5. D sorbitol transport in via proton symport
   H+ [extracellular space] + D-Sorbitol [extracellular space] -> H+ [cytosol] + D-Sorbitol [cytosol]
   Genes: k141_30_558

6. Major Facilitator(MFS) TCDB:2.A.1.14.6
   Sodium [extracellular space] + Phosphate [extracellular space] -> Sodium [cytosol] + Phosphate [cytosol]
   Genes: k141_30_227